D-fructuronate degradation in an organism or community that the file does not name
Subsystem of filtered-Reactions.tbl (DriesClose/Validation-PaRMMoSaHN), a genome-scale metabolic model of an organism or community that the file does not name. It holds 7 reactions and 4 genes.

reaction | equation | compartment | EC | gene rule | PMID
rxn01775_c0: D-Mannonate:NAD+ 5-oxidoreductase | NAD + D-Mannonate <=> H+ + NADH + D-Fructuronate | cytosol | 1.1.1.57 | KDHFCO_04490 | -
rxn03885_c0: D-mannonate hydro-lyase | D-Mannonate => H2O + 2-keto-3-deoxygluconate | cytosol | 4.2.1.8 | KDHFCO_04495 | -
rxn01123_c0: ATP:2-dehydro-3-deoxy-D-gluconate 6-phosphotransferase | ATP + 2-keto-3-deoxygluconate => H+ + ADP + 2-Keto-3-deoxy-6-phosphogluconate | cytosol | 2.7.1.178, 2.7.1.45 | KDHFCO_04515 | -
rxn03884_c0: 2-dehydro-3-deoxy-D-gluconate-6-phosphate D-glyceraldehyde-3-phosphate-lyase | 2-Keto-3-deoxy-6-phosphogluconate <=> Pyruvate + Glyceraldehyde3-phosphate | cytosol | 4.1.2.55, 4.1.2.14 | - | -
rxn00783_c0: 2-dehydro-3-deoxy-D-galactonate-6-phosphate D-glyceraldehyde-3-phosphate-lyase (pyruvate-forming) | 2-Dehydro-3-deoxy-D-galactonate 6-phosphate <=> Pyruvate + Glyceraldehyde3-phosphate | cytosol | 4.1.2.55, 4.1.2.14 | - | -
rxn15044_c0: D-4-Hydroxy-2-oxoglutarate glyoxylate-lyase | (2R)-2-hydroxy-4-oxopentanedioate <=> Pyruvate + Glyoxalate | cytosol | 4.1.2.55, 4.1.2.14 | KDHFCO_03370 | -
rxn15220_c0: ATP:2-dehydro-3-deoxy-D-gluconate 6-phosphotransferase | ATP + 2-keto-3-deoxygluconate => H+ + ADP + 2-Dehydro-3-deoxy-D-galactonate 6-phosphate | cytosol | 2.7.1.178, 2.7.1.45 | KDHFCO_04515 | -

Genes: KDHFCO_04515, KDHFCO_04490, KDHFCO_04495, KDHFCO_03370